162156.0 (lanl/friendlyNets): Nicotinate and nicotinamide metabolism
Organism: uncultured Bacteroides sp.
14 reactions and 14 genes.
The model file names no subsystems; reactions are grouped by the subsystem or pathway that their identifiers have in BiGG, VMH, KEGG or MetaCyc, so a group may be only a fragment of its pathway.

reaction | equation | compartment | EC | gene rule | PMID
NAD+ phosphohydrolase | H2O + NAD => AMP + 2 H+ + Nicotinamide ribonucleotide | cytosol | 3.6.1.22, 3.6.1.9 | SCJ92130.1 | -
Nicotinamide ribonucleotide phosphohydrolase | Nicotinamide ribonucleotide + H2O => N-Ribosylnicotinamide + Phosphate | cytosol | 3.1.3.5 | SCJ31143.1 or SCK01847.1 or SCJ07436.1 or SCK01849.1 | -
N-Ribosylnicotinamide:orthophosphate ribosyltransferase | Phosphate + N-Ribosylnicotinamide <=> Nicotinamide + H+ + Ribose 1-phosphate | cytosol | 2.4.2.1 | SCK02440.1 or SCJ99906.1 | -
Nicotinate D-ribonucleoside:orthophosphate ribosyltransferase | Phosphate + Nicotinate D-ribonucleoside <=> Niacin + H+ + Ribose 1-phosphate | cytosol | 2.4.2.1 | SCK02440.1 or SCJ99906.1 | -
Nicotinate D-ribonucleotide:diphosphate phosphoribosyltransferase | PRPP + Niacin => PPi + Nicotinate ribonucleotide | cytosol | 2.4.2.11 | - | -
Nicotinate D-ribonucleotide phosphohydrolase | Nicotinate ribonucleotide + H2O => Nicotinate D-ribonucleoside + Phosphate | cytosol | 3.1.3.5 | SCK01847.1 or SCJ07436.1 or SCK01849.1 or SCJ31143.1 | -
Nicotinamide-D-ribonucleotide amidohydrolase | H2O + Nicotinamide ribonucleotide <=> NH3 + Nicotinate ribonucleotide | cytosol | 3.5.1.42 | SCJ86845.1 | -
ATP:nicotinamide-nucleotide adenylyltransferase | ATP + Nicotinate ribonucleotide <=> Deamido-NAD + PPi | cytosol | 2.7.7.1, 2.7.7.18 | SCI80118.1 | -
deamido-NAD+:ammonia ligase (AMP-forming) | ATP + NH3 + Deamido-NAD => NAD + PPi + AMP + 2 H+ | cytosol | 6.3.1.5, 6.3.5.1 | SCJ20696.1 | -
ATP:nicotinamide-nucleotide adenylyltransferase | ATP + Nicotinamide ribonucleotide => NAD + PPi | cytosol | 2.7.7.1, 2.7.7.18 | SCI80118.1 | -
ATP:NAD+ 2'-phosphotransferase | ATP + NAD => NADP + ADP + H+ | cytosol | 2.7.1.23 | SCI67990.1 | -
L-aspartate:oxygen oxidoreductase | O2 + L-Aspartate => H2O2 + H+ + Iminoaspartate | cytosol | 1.4.3.16 | SCI30138.1 | -
glycerone phosphate:iminosuccinate alkyltransferase (cyclizing) | Glycerone-phosphate + Iminoaspartate => Quinolinate + 2 H2O + Phosphate | cytosol | 2.5.1.72 | SCI27966.1 | -
Nicotinate-nucleotide:pyrophosphate phosphoribosyltransferase (carboxylating) | H+ + PRPP + Quinolinate => CO2 + PPi + Nicotinate ribonucleotide | cytosol | 2.4.2.19 | SCJ92002.1 | -